One subsystem of Recon3_3 (opencobra/COBRA.papers), a genome-scale metabolic model of Homo sapiens: 21 reactions and 15 genes.
The model file names no subsystems; reactions are grouped by the subsystem or pathway that their identifiers have in BiGG, VMH, KEGG or MetaCyc, so a group may be only a fragment of its pathway.

1. 1-Phosphatidylinositol-4-Phosphate 5-Kinase, EC 2.7.1.68
   Adenosine Triphosphate + 1-Phosphatidyl-1D-Myo-Inositol → Proton + Adenosine Diphosphate + 1-Phosphatidyl-1D-Myo-Inositol 5-Phosphate  (Golgi apparatus)
   Genes: PIP5K1B or PIP5K1C or PIP5K1A
   Evidence: PMID 10231032, 10358929, 11493657, 9211928

2. 1-Phosphatidylinositol 4-Kinase, EC 2.7.1.67
   Adenosine Triphosphate + 1-Phosphatidyl-1D-Myo-Inositol 5-Phosphate → Proton + Adenosine Diphosphate + Phosphatidylinositol 4,5-Bisphosphate  (Golgi apparatus)
   Genes: PI4KA or PI4KB
   Evidence: PMID 10358929, 11493657, 7961848, 9211928

3. Phosphatidylinositol 3-Kinase, EC 2.7.1.137
   Adenosine Triphosphate + 1-Phosphatidyl-1D-Myo-Inositol 5-Phosphate → Proton + Adenosine Diphosphate + 1-Phosphatidyl-1D-Myo-Inositol 3,5-Bisphosphate  (Golgi apparatus)
   Genes: PIK3C2A or PIK3C2B or PIK3C2G
   Evidence: PMID 10358929, 11493657, 9043658, 9211928

4. 1-Phosphatidylinositol-4-Phosphate 5-Kinase, EC 2.7.1.68
   Adenosine Triphosphate + 1-Phosphatidyl-1D-Myo-Inositol 3,5-Bisphosphate → Proton + Adenosine Diphosphate + 1-Phosphatidyl-1D-Myo-Inositol 3,4,5-Trisphosphate  (Golgi apparatus)
   Genes: PIP5K1B or PIP5K1C or PIP5K1A
   Evidence: PMID 10231032, 10358929, 11493657, 9211928

5. Phosphatidylinositol-3,4-Bisphosphate 4-Phosphatase, EC 3.1.3.66
   Water + Phosphatidylinositol 4,5-Bisphosphate ⇌ Orthophosphate + 1-Phosphatidyl-1D-Myo-Inositol 5-Phosphate  (nucleus)
   Evidence: PMID 11756679, 7556092, 7567999, 9295334, 9356448

6. Phosphatidylinositol-3,4,5-Trisphosphate 3-Phosphatase, EC 3.1.3.67
   Water + 1-Phosphatidyl-1D-Myo-Inositol 5-Phosphate ⇌ 1-Phosphatidyl-1D-Myo-Inositol + Orthophosphate  (nucleus)
   Evidence: PMID 7556092, 9367831

7. Phosphatidylinositol 3-Kinase, EC 2.7.1.137
   Adenosine Triphosphate + 1-Phosphatidyl-1D-Myo-Inositol 5-Phosphate → Proton + Adenosine Diphosphate + 1-Phosphatidyl-1D-Myo-Inositol 3,5-Bisphosphate  (nucleus)
   Genes: PIK3C2A or PIK3C2B or PIK3C2G
   Evidence: PMID 10358929, 11493657, 9043658, 9211928

8. 1-Phosphatidylinositol-4-Phosphate 5-Kinase, EC 2.7.1.68
   Adenosine Triphosphate + 1-Phosphatidyl-1D-Myo-Inositol 3-Phosphate → Proton + Adenosine Diphosphate + 1-Phosphatidyl-1D-Myo-Inositol 3,5-Bisphosphate  (Golgi apparatus)
   Genes: PIP5K1B or PIP5K1C or PIP5K1A
   Evidence: PMID 10231032, 10358929, 11493657, 9211928

9. 1-Phosphatidylinositol-4-Phosphate 5-Kinase, EC 2.7.1.68
   Adenosine Triphosphate + 1-Phosphatidyl-1D-Myo-Inositol 3-Phosphate → Proton + Adenosine Diphosphate + 1-Phosphatidyl-1D-Myo-Inositol 3,5-Bisphosphate  (nucleus)
   Evidence: PMID 10231032, 10358929, 11493657, 9211928

10. 1-Phosphatidylinositol-4-Phosphate 5-Kinase, EC 2.7.1.68
   Adenosine Triphosphate + 1-Phosphatidyl-1D-Myo-Inositol 3-Phosphate → Adenosine Diphosphate + Proton + 1-Phosphatidyl-1D-Myo-Inositol 3,5-Bisphosphate  (endoplasmic reticulum)
   Genes: PIP4K2A or PIP4K2B or PIP4K2C
   Evidence: PMID 10231032, 10358929, 11493657, 9211928

11. 1-Phosphatidylinositol-4-Phosphate 5-Kinase, EC 2.7.1.68
   Adenosine Triphosphate + 1-Phosphatidyl-1D-Myo-Inositol 3,5-Bisphosphate → Adenosine Diphosphate + Proton + 1-Phosphatidyl-1D-Myo-Inositol 3,4,5-Trisphosphate  (endoplasmic reticulum)
   Genes: PIP4K2A or PIP4K2B or PIP4K2C
   Evidence: PMID 10231032, 10358929, 11493657, 9211928
   Note: IT - fixed proton

12. Phosphatidylinositol-3,4,5-Trisphosphate 3-Phosphatase, EC 3.1.3.67
   Water + 1-Phosphatidyl-1D-Myo-Inositol 3,4,5-Trisphosphate ⇌ Orthophosphate + 1-Phosphatidyl-1D-Myo-Inositol 3,5-Bisphosphate  (endoplasmic reticulum)
   Genes: TPTE2
   Evidence: PMID 7556092
   Note: IT - fixed proton

13. RE3270C
   Water + 1-Phosphatidyl-1D-Myo-Inositol 3-Phosphate ⇌ Orthophosphate + 1-Phosphatidyl-1D-Myo-Inositol  (cytosol)
   Evidence: PMID 7556092
   Note: IT - fixed proton

14. Phospholipase D, EC 3.1.4.4
   Water + 1-Phosphatidyl-1D-Myo-Inositol ⇌ Proton + Phosphatidate + Myo-Inositol  (cytosol)
   Genes: PLD2
   Evidence: PMID 3135804

15. Phospholipase D, EC 3.1.4.4
   Water + 1-Phosphatidyl-1D-Myo-Inositol ⇌ Proton + Phosphatidate + Myo-Inositol  (Golgi apparatus)
   Genes: PLD1
   Evidence: PMID 3135804
   Note: IT - changed to 1 h[c]

16. 1-Phosphatidylinositol-4-Phosphate 5-Kinase, EC 2.7.1.68
   Adenosine Triphosphate + 1-Phosphatidyl-1D-Myo-Inositol → Adenosine Diphosphate + Proton + 1-Phosphatidyl-1D-Myo-Inositol 5-Phosphate  (endoplasmic reticulum)
   Genes: PIP4K2A or PIP4K2B or PIP4K2C
   Evidence: PMID 10231032, 10358929, 11493657, 9211928

17. Phosphatidylinositol-3,4,5-Trisphosphate 3-Phosphatase, EC 3.1.3.67
   Water + 1-Phosphatidyl-1D-Myo-Inositol 5-Phosphate ⇌ Orthophosphate + 1-Phosphatidyl-1D-Myo-Inositol  (endoplasmic reticulum)
   Genes: TPTE2
   Evidence: PMID 7556092, 9367831

18. Phospholipase D, EC 3.1.4.4
   Water + 1-Phosphatidyl-1D-Myo-Inositol ⇌ Proton + Phosphatidate + Myo-Inositol  (endoplasmic reticulum)
   Genes: PLD1
   Evidence: PMID 3135804

19. Phosphatidylinositol 3-Kinase, EC 2.7.1.137
   Adenosine Triphosphate + 1-Phosphatidyl-1D-Myo-Inositol 5-Phosphate → Adenosine Diphosphate + Proton + Phosphatidylinositol 4,5-Bisphosphate  (endoplasmic reticulum)
   Genes: PI4KA or PI4KB
   Evidence: PMID 10358929, 11493657, 9043658, 9211928

20. Phosphatidylinositol-3,4-Bisphosphate 4-Phosphatase, EC 3.1.3.66
   Water + Phosphatidylinositol 4,5-Bisphosphate ⇌ Orthophosphate + 1-Phosphatidyl-1D-Myo-Inositol 5-Phosphate  (mitochondrion)
   Genes: OXSM
   Evidence: PMID 11756679, 7556092, 7567999, 9295334, 9356448

21. 1-Phosphatidylinositol 4-Kinase, EC 2.7.1.67
   Adenosine Triphosphate + 1-Phosphatidyl-1D-Myo-Inositol 5-Phosphate → Proton + Adenosine Diphosphate + Phosphatidylinositol 4,5-Bisphosphate  (mitochondrion)
   Genes: PI4KA or PI4KB
   Evidence: PMID 10358929, 11493657, 7961848, 9211928

Genes: PIP5K1B, PIP5K1C, PIP5K1A, PIP4K2A, PIP4K2B, PIP4K2C, OXSM, TPTE2, PI4KA, PI4KB, PIK3C2A, PIK3C2B, PIK3C2G, PLD2, PLD1

Subsystem: PHOSPHATIDYLINOSITOL PHOSPHATE METABOLISM